AAA027M14 (celawson87/reverseEcology): Lysine biosynthesis
Organism: an organism or community that the file does not name
5 reactions and 5 genes.
The model file names no subsystems; reactions are grouped by the subsystem or pathway that their identifiers have in BiGG, VMH, KEGG or MetaCyc, so a group may be only a fragment of its pathway.

1. UDP-N-acetylmuramoyl-L-alanyl-D-glutamate:meso-2,6- (rxn02011_c), EC 6.3.2.13
   ATP + meso-2,6-Diaminopimelate + UDP-N-acetylmuramoyl-L-alanyl-D-glutamate -> ADP + Phosphate + H+ + UDP-N-acetylmuramoyl-L-alanyl-D-gamma-glutamyl-meso-2-6-diaminopimelate  (cytosol)
   Genes: AAA027M14_CDS_481

2. UDP-N-acetylmuramoyl-L-alanyl-D-glutamyl-meso-2,6- (rxn03164_c), EC 6.3.2.10, 6.3.2.15
   ATP + Ala-Ala + UDP-N-acetylmuramoyl-L-alanyl-D-gamma-glutamyl-meso-2-6-diaminopimelate -> ADP + Phosphate + H+ + UDP-N-acetylmuramoyl-L-alanyl-D-glutamyl-6-carboxy-L-lysyl-D-alanyl- D-alanine  (cytosol)
   Genes: AAA027M14_CDS_480

3. meso-2,6-Diaminoheptanedioate carboxy-lyase (rxn00313_c), EC 4.1.1.20
   H+ + meso-2,6-Diaminopimelate -> CO2 + L-Lysine  (cytosol)
   Genes: AAA027M14_CDS_328

4. N-Succinyl-L-2,6-diaminoheptanedioate:2-ocoglytarate (rxn03087_c), EC 2.6.1.17
   2-Oxoglutarate + N-Succinyl-L-2,6-diaminopimelate <-> L-Glutamate + N-Succinyl-L-2-amino-6-oxopimelate  (cytosol)
   Genes: AAA027M14_CDS_222

5. Succinyl-CoA:2,3,4,5-tetrahydropyridine-2,6-dicarboxylate (rxn03031_c), EC 2.3.1.117
   CoA + N-Succinyl-L-2-amino-6-oxopimelate -> H2O + Succinyl-CoA + tetrahydrodipicolinate  (cytosol)
   Genes: AAA027M14_CDS_199